A KEGG organism pathway
Organism: Corynebacterium diphtheriae INCA 402 (Prokaryotes > Bacteria > Actinomycetota > Corynebacterium) (part 1 of 5)
The steps and any description are KEGG's general ones. This genome's genes are matched to them by orthology.

[Reaction sequence 1]
1. Acetyl-[acyl-carrier protein] + Malonyl-[acyl-carrier protein] <=> Acetoacetyl-[acp]. Acetyl-[acyl-carrier protein] + Malonyl-[acyl-carrier protein] <=> Acetoacetyl-[acp] + CO2 + Acyl-carrier protein (R04355, EC 2.3.1.-). Catalysed by fatty acid synthase, bacteria type: fas (CDB402_1711).
2. Acetoacetyl-[acp] <=> (3R)-3-Hydroxybutanoyl-[acyl-carrier protein]. (3R)-3-Hydroxybutanoyl-[acyl-carrier protein] + NADP+ <=> Acetoacetyl-[acp] + NADPH + H+ (R04533, EC 2.3.1.-). Catalysed by fatty acid synthase, bacteria type: fas.
3. (3R)-3-Hydroxybutanoyl-[acyl-carrier protein] <=> But-2-enoyl-[acyl-carrier protein]. (3R)-3-Hydroxybutanoyl-[acyl-carrier protein] <=> But-2-enoyl-[acyl-carrier protein] + H2O (R04428, EC 2.3.1.-). Catalysed by fatty acid synthase, bacteria type: fas.
4. But-2-enoyl-[acyl-carrier protein] <=> Butyryl-[acp]. Butyryl-[acp] + NAD+ <=> But-2-enoyl-[acyl-carrier protein] + NADH + H+ (R04429, EC 2.3.1.-). Catalysed by fatty acid synthase, bacteria type: fas.
5. Butyryl-[acp] + Malonyl-[acyl-carrier protein] <=> 3-Oxohexanoyl-[acp]. Butyryl-[acp] + Malonyl-[acyl-carrier protein] <=> 3-Oxohexanoyl-[acp] + CO2 + Acyl-carrier protein (R04952, EC 2.3.1.-). Catalysed by fatty acid synthase, bacteria type: fas.
6. 3-Oxohexanoyl-[acp] <=> (3R)-3-Hydroxyhexanoyl-[acyl-carrier protein]. (3R)-3-Hydroxyhexanoyl-[acyl-carrier protein] + NADP+ <=> 3-Oxohexanoyl-[acp] + NADPH + H+ (R04953, EC 2.3.1.-). Catalysed by fatty acid synthase, bacteria type: fas.
7. (3R)-3-Hydroxyhexanoyl-[acyl-carrier protein] <=> trans-Hex-2-enoyl-[acp]. (3R)-3-Hydroxyhexanoyl-[acyl-carrier protein] <=> trans-Hex-2-enoyl-[acp] + H2O (R04954, EC 2.3.1.-). Catalysed by fatty acid synthase, bacteria type: fas.
8. trans-Hex-2-enoyl-[acp] <=> Hexanoyl-[acp]. Hexanoyl-[acp] + NAD+ <=> trans-Hex-2-enoyl-[acp] + NADH + H+ (R04955, EC 2.3.1.-). Catalysed by fatty acid synthase, bacteria type: fas.
9. Hexanoyl-[acp] + Malonyl-[acyl-carrier protein] <=> 3-Oxooctanoyl-[acp]. Hexanoyl-[acp] + Malonyl-[acyl-carrier protein] <=> 3-Oxooctanoyl-[acp] + CO2 + Acyl-carrier protein (R04957, EC 2.3.1.-). Catalysed by fatty acid synthase, bacteria type: fas.
10. 3-Oxooctanoyl-[acp] <=> (3R)-3-Hydroxyoctanoyl-[acyl-carrier protein]. (3R)-3-Hydroxyoctanoyl-[acyl-carrier protein] + NADP+ <=> 3-Oxooctanoyl-[acp] + NADPH + H+ (R04536, EC 2.3.1.-). Catalysed by fatty acid synthase, bacteria type: fas.
11. (3R)-3-Hydroxyoctanoyl-[acyl-carrier protein] <=> trans-Oct-2-enoyl-[acp]. (3R)-3-Hydroxyoctanoyl-[acyl-carrier protein] <=> trans-Oct-2-enoyl-[acp] + H2O (R04537, EC 2.3.1.-). Catalysed by fatty acid synthase, bacteria type: fas.
12. trans-Oct-2-enoyl-[acp] <=> Octanoyl-[acp]. Octanoyl-[acp] + NAD+ <=> trans-Oct-2-enoyl-[acp] + NADH + H+ (R04958, EC 2.3.1.-). Catalysed by fatty acid synthase, bacteria type: fas.
13. Octanoyl-[acp] + Malonyl-[acyl-carrier protein] <=> 3-Oxodecanoyl-[acp]. Octanoyl-[acp] + Malonyl-[acyl-carrier protein] <=> 3-Oxodecanoyl-[acp] + CO2 + Acyl-carrier protein (R04960, EC 2.3.1.-). Catalysed by fatty acid synthase, bacteria type: fas.
14. 3-Oxodecanoyl-[acp] <=> (3R)-3-Hydroxydecanoyl-[acyl-carrier protein]. (3R)-3-Hydroxydecanoyl-[acyl-carrier protein] + NADP+ <=> 3-Oxodecanoyl-[acp] + NADPH (R04534, EC 2.3.1.-). Catalysed by fatty acid synthase, bacteria type: fas.
15. (3R)-3-Hydroxydecanoyl-[acyl-carrier protein] <=> trans-Dec-2-enoyl-[acp]. (3R)-3-Hydroxydecanoyl-[acyl-carrier protein] <=> trans-Dec-2-enoyl-[acp] + H2O (R04535, EC 2.3.1.-). Catalysed by fatty acid synthase, bacteria type: fas.
16. trans-Dec-2-enoyl-[acp] <=> Decanoyl-[acp]. Decanoyl-[acp] + NAD+ <=> trans-Dec-2-enoyl-[acp] + NADH + H+ (R04961, EC 2.3.1.-). Catalysed by fatty acid synthase, bacteria type: fas.
17. Decanoyl-[acp] + Malonyl-[acyl-carrier protein] <=> 3-Oxododecanoyl-[acp]. Decanoyl-[acp] + Malonyl-[acyl-carrier protein] <=> 3-Oxododecanoyl-[acp] + CO2 + Acyl-carrier protein (R04963, EC 2.3.1.-). Catalysed by fatty acid synthase, bacteria type: fas.
18. 3-Oxododecanoyl-[acp] <=> (3R)-3-Hydroxydodecanoyl-[acyl-carrier protein]. (3R)-3-Hydroxydodecanoyl-[acyl-carrier protein] + NADP+ <=> 3-Oxododecanoyl-[acp] + NADPH + H+ (R04964, EC 2.3.1.-). Catalysed by fatty acid synthase, bacteria type: fas.
19. (3R)-3-Hydroxydodecanoyl-[acyl-carrier protein] <=> trans-Dodec-2-enoyl-[acp]. (3R)-3-Hydroxydodecanoyl-[acyl-carrier protein] <=> trans-Dodec-2-enoyl-[acp] + H2O (R04965, EC 2.3.1.-). Catalysed by fatty acid synthase, bacteria type: fas.
20. trans-Dodec-2-enoyl-[acp] <=> Dodecanoyl-[acyl-carrier protein]. Dodecanoyl-[acyl-carrier protein] + NAD+ <=> trans-Dodec-2-enoyl-[acp] + NADH + H+ (R04724, EC 2.3.1.-). Catalysed by fatty acid synthase, bacteria type: fas.
21. Dodecanoyl-[acyl-carrier protein] + Malonyl-[acyl-carrier protein] <=> 3-Oxotetradecanoyl-[acp]. Dodecanoyl-[acyl-carrier protein] + Malonyl-[acyl-carrier protein] <=> 3-Oxotetradecanoyl-[acp] + CO2 + Acyl-carrier protein (R04726, EC 2.3.1.-). Catalysed by fatty acid synthase, bacteria type: fas.
22. 3-Oxotetradecanoyl-[acp] <=> (3R)-3-Hydroxytetradecanoyl-[acyl-carrier protein]. (3R)-3-Hydroxytetradecanoyl-[acyl-carrier protein] + NADP+ <=> 3-Oxotetradecanoyl-[acp] + NADPH + H+ (R04566, EC 2.3.1.-). Catalysed by fatty acid synthase, bacteria type: fas.
23. (3R)-3-Hydroxytetradecanoyl-[acyl-carrier protein] <=> trans-Tetradec-2-enoyl-[acp]. (3R)-3-Hydroxytetradecanoyl-[acyl-carrier protein] <=> trans-Tetradec-2-enoyl-[acp] + H2O (R04568, EC 2.3.1.-). Catalysed by fatty acid synthase, bacteria type: fas.
24. trans-Tetradec-2-enoyl-[acp] <=> Tetradecanoyl-[acp]. Tetradecanoyl-[acp] + NAD+ <=> trans-Tetradec-2-enoyl-[acp] + NADH + H+ (R04966, EC 2.3.1.-). Catalysed by fatty acid synthase, bacteria type: fas.
25. Tetradecanoyl-[acp] + Malonyl-[acyl-carrier protein] <=> 3-Oxohexadecanoyl-[acp]. Tetradecanoyl-[acp] + Malonyl-[acyl-carrier protein] <=> 3-Oxohexadecanoyl-[acp] + CO2 + Acyl-carrier protein (R04968, EC 2.3.1.-). Catalysed by fatty acid synthase, bacteria type: fas.
26. 3-Oxohexadecanoyl-[acp] <=> (3R)-3-Hydroxypalmitoyl-[acyl-carrier protein]. (3R)-3-Hydroxypalmitoyl-[acyl-carrier protein] + NADP+ <=> 3-Oxohexadecanoyl-[acp] + NADPH + H+ (R04543, EC 2.3.1.-). Catalysed by fatty acid synthase, bacteria type: fas.
27. (3R)-3-Hydroxypalmitoyl-[acyl-carrier protein] <=> trans-Hexadec-2-enoyl-[acp]. (3R)-3-Hydroxypalmitoyl-[acyl-carrier protein] <=> trans-Hexadec-2-enoyl-[acp] + H2O (R04544, EC 2.3.1.-). Catalysed by fatty acid synthase, bacteria type: fas.
28. trans-Hexadec-2-enoyl-[acp] <=> Hexadecanoyl-[acp]. Hexadecanoyl-[acp] + NAD+ <=> trans-Hexadec-2-enoyl-[acp] + NADH + H+ (R04969, EC 2.3.1.-). Catalysed by fatty acid synthase, bacteria type: fas.

[Reaction sequence 2]
1. Acetyl-CoA + Oxaloacetate <=> Citrate. Citrate + CoA <=> Acetyl-CoA + H2O + Oxaloacetate (R00351, EC 2.3.3.1). Catalysed by citrate synthase: gltA (CDB402_0695).
2. Citrate <=> Isocitrate. Citrate <=> cis-Aconitate + H2O (R01325, EC 4.2.1.3). Catalysed by aconitate hydratase: acn (CDB402_1188). Then: Isocitrate <=> cis-Aconitate + H2O (R01900, EC 4.2.1.3). Catalysed by aconitate hydratase: acn. Alternatively: Citrate <=> Isocitrate (R01324, EC 4.2.1.3). Catalysed by aconitate hydratase: acn.
3. Isocitrate <=> 2-Oxoglutarate. Isocitrate + NADP+ <=> Oxalosuccinate + NADPH + H+ (R01899, EC 1.1.1.42). Catalysed by isocitrate dehydrogenase: icd (CDB402_0543). Then: Oxalosuccinate <=> 2-Oxoglutarate + CO2 (R00268, EC 1.1.1.42). Catalysed by isocitrate dehydrogenase: icd. Alternatively: Isocitrate + NADP+ <=> 2-Oxoglutarate + CO2 + NADPH + H+ (R00267, EC 1.1.1.42). Catalysed by isocitrate dehydrogenase: icd.
4. 2-Oxoglutarate + Enzyme N6-(lipoyl)lysine => [Dihydrolipoyllysine-residue succinyltransferase] S-succinyldihydrolipoyllysine. 2-Oxoglutarate + Thiamin diphosphate <=> 3-Carboxy-1-hydroxypropyl-ThPP + CO2 (R00621, EC 1.2.4.2). Catalysed by multifunctional 2-oxoglutarate metabolism enzyme: sucA (CDB402_0878). Then: 3-Carboxy-1-hydroxypropyl-ThPP + Enzyme N6-(lipoyl)lysine <=> [Dihydrolipoyllysine-residue succinyltransferase] S-succinyldihydrolipoyllysine + Thiamin diphosphate (R03316, EC 1.2.4.2). Catalysed by multifunctional 2-oxoglutarate metabolism enzyme: sucA. Alternatively: 2-Oxoglutarate + Enzyme N6-(lipoyl)lysine <=> [Dihydrolipoyllysine-residue succinyltransferase] S-succinyldihydrolipoyllysine + CO2 (R01700, EC 1.2.4.2). Catalysed by multifunctional 2-oxoglutarate metabolism enzyme: sucA.
5. [Dihydrolipoyllysine-residue succinyltransferase] S-succinyldihydrolipoyllysine => Succinyl-CoA + Enzyme N6-(dihydrolipoyl)lysine. Succinyl-CoA + Enzyme N6-(dihydrolipoyl)lysine <=> CoA + [Dihydrolipoyllysine-residue succinyltransferase] S-succinyldihydrolipoyllysine (R02570, EC 2.3.1.61). Catalysed by multifunctional 2-oxoglutarate metabolism enzyme: sucA.
6. Enzyme N6-(dihydrolipoyl)lysine <=> Enzyme N6-(lipoyl)lysine. Enzyme N6-(dihydrolipoyl)lysine + NAD+ <=> Enzyme N6-(lipoyl)lysine + NADH + H+ (R07618, EC 1.8.1.4). Catalysed by dihydrolipoyl dehydrogenase: lpd (CDB402_0284).
7. Succinyl-CoA <=> Succinate. Succinyl-CoA + Acetate <=> Acetyl-CoA + Succinate (R10343, EC 2.8.3.18). Catalysed by succinyl-CoA:acetate CoA-transferase: cat1 (CDB402_1772).
8. Succinate <=> Fumarate. Quinone + Succinate <=> Hydroquinone + Fumarate (R02164, EC 1.3.5.1). Catalysed by succinate dehydrogenase flavoprotein subunit: sdhA (CDB402_0287); succinate dehydrogenase iron-sulfur subunit: sdhC (CDB402_0288); succinate dehydrogenase cytochrome b subunit: sdhB (CDB402_0286).
9. Fumarate <=> (S)-Malate. (S)-Malate <=> Fumarate + H2O (R01082, EC 4.2.1.2). Catalysed by fumarate hydratase, class II: fum (CDB402_0816).
10. (S)-Malate <=> Oxaloacetate. (S)-Malate + NAD+ <=> Oxaloacetate + NADH + H+ (R00342, EC 1.1.1.37). Catalysed by malate dehydrogenase: mdh (CDB402_1675). Alternatively: (S)-Malate + Quinone <=> Oxaloacetate + Hydroquinone (R00361, EC 1.1.5.4). Catalysed by malate dehydrogenase (quinone): mqo (CDB402_1401).

[Reaction sequence 3]
1. 5-Phospho-alpha-D-ribose 1-diphosphate + L-Glutamine <=> 5-Phosphoribosylamine. 5-Phosphoribosylamine + Diphosphate + L-Glutamate <=> L-Glutamine + 5-Phospho-alpha-D-ribose 1-diphosphate + H2O (R01072, EC 2.4.2.14). Catalysed by amidophosphoribosyltransferase: purF (CDB402_1785).
2. 5-Phosphoribosylamine <=> 5'-Phosphoribosylglycinamide. ATP + 5-Phosphoribosylamine + Glycine <=> ADP + Orthophosphate + 5'-Phosphoribosylglycinamide (R04144, EC 6.3.4.13). Catalysed by phosphoribosylamine---glycine ligase: purD (CDB402_1799).
3. 5'-Phosphoribosylglycinamide <=> 5'-Phosphoribosyl-N-formylglycinamide. 10-Formyltetrahydrofolate + 5'-Phosphoribosylglycinamide <=> Tetrahydrofolate + 5'-Phosphoribosyl-N-formylglycinamide (R04325, EC 2.1.2.2). Catalysed by phosphoribosylglycinamide formyltransferase 1: purN (CDB402_0725). Alternatively: Formate + ATP + 5'-Phosphoribosylglycinamide <=> ADP + Orthophosphate + 5'-Phosphoribosyl-N-formylglycinamide (R06974, EC 6.3.1.21). Catalysed by phosphoribosylglycinamide formyltransferase 2: purT (CDB402_1912).
4. 5'-Phosphoribosyl-N-formylglycinamide <=> 2-(Formamido)-N1-(5'-phosphoribosyl)acetamidine. ATP + 5'-Phosphoribosyl-N-formylglycinamide + L-Glutamine + H2O <=> ADP + Orthophosphate + 2-(Formamido)-N1-(5'-phosphoribosyl)acetamidine + L-Glutamate (R04463, EC 6.3.5.3). Catalysed by phosphoribosylformylglycinamidine synthase: purL (CDB402_1985).
5. 2-(Formamido)-N1-(5'-phosphoribosyl)acetamidine <=> Aminoimidazole ribotide. ATP + 2-(Formamido)-N1-(5'-phosphoribosyl)acetamidine <=> ADP + Orthophosphate + Aminoimidazole ribotide (R04208, EC 6.3.3.1). Catalysed by phosphoribosylformylglycinamidine cyclo-ligase: purM (CDB402_1784).
6. Aminoimidazole ribotide <=> 5-Carboxyamino-1-(5-phospho-D-ribosyl)imidazole. ATP + Aminoimidazole ribotide + HCO3- <=> ADP + Orthophosphate + 5-Carboxyamino-1-(5-phospho-D-ribosyl)imidazole (R07404, EC 6.3.4.18). Catalysed by 5-(carboxyamino)imidazole ribonucleotide synthase: purK (CDB402_0577).
7. 5-Carboxyamino-1-(5-phospho-D-ribosyl)imidazole <=> 1-(5-Phospho-D-ribosyl)-5-amino-4-imidazolecarboxylate (R07405, EC 5.4.99.18). Catalysed by 5-(carboxyamino)imidazole ribonucleotide mutase: purE (CDB402_0578).
8. 1-(5-Phospho-D-ribosyl)-5-amino-4-imidazolecarboxylate <=> 1-(5'-Phosphoribosyl)-5-amino-4-(N-succinocarboxamide)-imidazole. ATP + 1-(5-Phospho-D-ribosyl)-5-amino-4-imidazolecarboxylate + L-Aspartate <=> ADP + Orthophosphate + 1-(5'-Phosphoribosyl)-5-amino-4-(N-succinocarboxamide)-imidazole (R04591, EC 6.3.2.6). Catalysed by phosphoribosylaminoimidazole-succinocarboxamide synthase: purC (CDB402_1794).
9. 1-(5'-Phosphoribosyl)-5-amino-4-(N-succinocarboxamide)-imidazole <=> 1-(5'-Phosphoribosyl)-5-amino-4-imidazolecarboxamide. 1-(5'-Phosphoribosyl)-5-amino-4-(N-succinocarboxamide)-imidazole <=> Fumarate + 1-(5'-Phosphoribosyl)-5-amino-4-imidazolecarboxamide (R04559, EC 4.3.2.2). Catalysed by adenylosuccinate lyase: purB (CDB402_1795).
10. 1-(5'-Phosphoribosyl)-5-amino-4-imidazolecarboxamide <=> 1-(5'-Phosphoribosyl)-5-formamido-4-imidazolecarboxamide. 10-Formyltetrahydrofolate + 1-(5'-Phosphoribosyl)-5-amino-4-imidazolecarboxamide <=> Tetrahydrofolate + 1-(5'-Phosphoribosyl)-5-formamido-4-imidazolecarboxamide (R04560, EC 2.1.2.3). Catalysed by phosphoribosylaminoimidazolecarboxamide formyltransferase / IMP cyclohydrolase: purH (CDB402_0726).
11. 1-(5'-Phosphoribosyl)-5-formamido-4-imidazolecarboxamide <=> IMP. IMP + H2O <=> 1-(5'-Phosphoribosyl)-5-formamido-4-imidazolecarboxamide (R01127, EC 3.5.4.10). Catalysed by phosphoribosylaminoimidazolecarboxamide formyltransferase / IMP cyclohydrolase: purH.

[Reaction sequence 4]
1. beta-D-Glucose 6-phosphate <=> D-Glucono-1,5-lactone 6-phosphate. beta-D-Glucose 6-phosphate + NADP+ <=> D-Glucono-1,5-lactone 6-phosphate + NADPH + H+ (R02736, EC 1.1.1.363, 1.1.1.49). Catalysed by glucose-6-phosphate 1-dehydrogenase: zwf (CDB402_1208). Alternatively: beta-D-Glucose 6-phosphate + NAD+ <=> D-Glucono-1,5-lactone 6-phosphate + NADH + H+ (R10907, EC 1.1.1.363). Catalysed by glucose-6-phosphate 1-dehydrogenase: zwf.
2. D-Glucono-1,5-lactone 6-phosphate <=> 6-Phospho-D-gluconate. D-Glucono-1,5-lactone 6-phosphate + H2O <=> 6-Phospho-D-gluconate (R02035, EC 3.1.1.31). Catalysed by 6-phosphogluconolactonase: pgl (CDB402_1210).
3. 6-Phospho-D-gluconate <=> D-Ribulose 5-phosphate. 6-Phospho-D-gluconate + NADP+ <=> D-Ribulose 5-phosphate + CO2 + NADPH + H+ (R01528, EC 1.1.1.44). Catalysed by 6-phosphogluconate dehydrogenase: gnd (CDB402_1122). Alternatively: 6-Phospho-D-gluconate + NAD+ <=> D-Ribulose 5-phosphate + CO2 + NADH + H+ (R10221, EC 1.1.1.343). Catalysed by 6-phosphogluconate dehydrogenase: gnd.
4. D-Ribulose 5-phosphate <=> D-Xylulose 5-phosphate (R01529, EC 5.1.3.1). Catalysed by ribulose-phosphate 3-epimerase: rpe (CDB402_1224).
5. From the product of step 3: D-Ribulose 5-phosphate <=> D-Ribose 5-phosphate. D-Ribose 5-phosphate <=> D-Ribulose 5-phosphate (R01056, EC 5.3.1.6). Catalysed by ribose 5-phosphate isomerase B: rpi (CDB402_1684).
6. D-Ribose 5-phosphate + D-Xylulose 5-phosphate <=> Sedoheptulose 7-phosphate + D-Glyceraldehyde 3-phosphate. Sedoheptulose 7-phosphate + D-Glyceraldehyde 3-phosphate <=> D-Ribose 5-phosphate + D-Xylulose 5-phosphate (R01641, EC 2.2.1.1). Catalysed by transketolase: tkt (CDB402_1206).
7. Sedoheptulose 7-phosphate + D-Glyceraldehyde 3-phosphate <=> D-Erythrose 4-phosphate + D-Fructose 6-phosphate (R08575, EC 2.2.1.2). Catalysed by transaldolase: tal (CDB402_1207).
8. D-Erythrose 4-phosphate + D-Xylulose 5-phosphate <=> D-Fructose 6-phosphate + D-Glyceraldehyde 3-phosphate. D-Fructose 6-phosphate + D-Glyceraldehyde 3-phosphate <=> D-Erythrose 4-phosphate + D-Xylulose 5-phosphate (R01067, EC 2.2.1.1). Catalysed by transketolase: tkt.
9. D-Fructose 6-phosphate <=> alpha-D-Glucose 6-phosphate. alpha-D-Glucose 6-phosphate <=> D-Fructose 6-phosphate (R13199, EC 5.3.1.9). Catalysed by glucose-6-phosphate isomerase: pgi (CDB402_0719).
10. alpha-D-Glucose 6-phosphate <=> beta-D-Glucose 6-phosphate (R02739, EC 5.1.3.15, 5.3.1.9). Catalysed by glucose-6-phosphate 1-epimerase: CDB402_2203; glucose-6-phosphate isomerase: pgi.

[Reaction sequence 5]
1. Pyruvate <=> (S)-2-Acetolactate. (S)-2-Acetolactate + CO2 <=> 2 Pyruvate (R00226, EC 2.2.1.6). Catalysed by acetolactate synthase I/II/III large subunit: ilvB (CDB402_0975); acetolactate synthase I/III small subunit: ilvN (CDB402_0976).
2. (S)-2-Acetolactate <=> 3-Hydroxy-3-methyl-2-oxobutanoic acid (R05071, EC 1.1.1.86). Catalysed by ketol-acid reductoisomerase: ilvC (CDB402_0977).
3. 3-Hydroxy-3-methyl-2-oxobutanoic acid => (R)-2,3-Dihydroxy-3-methylbutanoate. (R)-2,3-Dihydroxy-3-methylbutanoate + NADP+ <=> 3-Hydroxy-3-methyl-2-oxobutanoic acid + NADPH + H+ (R04440, EC 1.1.1.86). Catalysed by ketol-acid reductoisomerase: ilvC.
- Alternative to steps 2-3: (S)-2-Acetolactate => (R)-2,3-Dihydroxy-3-methylbutanoate. (R)-2,3-Dihydroxy-3-methylbutanoate + NADP+ <=> (S)-2-Acetolactate + NADPH + H+ (R04439, EC 1.1.1.86). Catalysed by ketol-acid reductoisomerase: ilvC.
4. (R)-2,3-Dihydroxy-3-methylbutanoate <=> 3-Methyl-2-oxobutanoic acid. (R)-2,3-Dihydroxy-3-methylbutanoate <=> 3-Methyl-2-oxobutanoic acid + H2O (R04441, EC 4.2.1.9). Catalysed by dihydroxy-acid dehydratase: ilvD (CDB402_0973).
5. 3-Methyl-2-oxobutanoic acid <=> L-Valine. L-Valine + 2-Oxoglutarate <=> 3-Methyl-2-oxobutanoic acid + L-Glutamate (R01214, EC 2.6.1.42). Catalysed by branched-chain amino acid aminotransferase: ilvE (CDB402_1539).
6. New starting compound: 2-Oxobutanoate <=> (S)-2-Aceto-2-hydroxybutanoate. Pyruvate + 2-Oxobutanoate <=> (S)-2-Aceto-2-hydroxybutanoate + CO2 (R08648, EC 2.2.1.6). Catalysed by acetolactate synthase I/II/III large subunit: ilvB; acetolactate synthase I/III small subunit: ilvN.
7. (S)-2-Aceto-2-hydroxybutanoate <=> (R)-3-Hydroxy-3-methyl-2-oxopentanoate (R05069, EC 1.1.1.86). Catalysed by ketol-acid reductoisomerase: ilvC.
8. (R)-3-Hydroxy-3-methyl-2-oxopentanoate => (R)-2,3-Dihydroxy-3-methylpentanoate. (R)-2,3-Dihydroxy-3-methylpentanoate + NADP+ <=> (R)-3-Hydroxy-3-methyl-2-oxopentanoate + NADPH + H+ (R05068, EC 1.1.1.86). Catalysed by ketol-acid reductoisomerase: ilvC.
9. (R)-2,3-Dihydroxy-3-methylpentanoate <=> (S)-3-Methyl-2-oxopentanoic acid. (R)-2,3-Dihydroxy-3-methylpentanoate <=> (S)-3-Methyl-2-oxopentanoic acid + H2O (R05070, EC 4.2.1.9). Catalysed by dihydroxy-acid dehydratase: ilvD.
10. (S)-3-Methyl-2-oxopentanoic acid <=> L-Isoleucine. L-Isoleucine + 2-Oxoglutarate <=> (S)-3-Methyl-2-oxopentanoic acid + L-Glutamate (R02199, EC 2.6.1.42). Catalysed by branched-chain amino acid aminotransferase: ilvE.

[Reaction sequence 6]
1. alpha-D-Glucose <=> alpha-D-Glucose 6-phosphate. ATP + alpha-D-Glucose <=> ADP + alpha-D-Glucose 6-phosphate (R01786, EC 2.7.1.2). Catalysed by glucokinase: CDB402_0429, glk (CDB402_1523). Alternatively: Polyphosphate + alpha-D-Glucose <=> Polyphosphate + alpha-D-Glucose 6-phosphate (R02189, EC 2.7.1.63). Catalysed by polyphosphate glucokinase: ppgK (CDB402_1315).
2. alpha-D-Glucose 6-phosphate <=> D-Fructose 6-phosphate. Reaction R13199 (pgi), as in step 9 of reaction sequence 4.
3. D-Fructose 6-phosphate <=> D-Fructose 1,6-bisphosphate. ATP + D-Fructose 6-phosphate <=> ADP + D-Fructose 1,6-bisphosphate (R00756, EC 2.7.1.11). Catalysed by ATP-dependent phosphofructokinase / diphosphate-dependent phosphofructokinase: pfkA (CDB402_0965).
4. D-Fructose 1,6-bisphosphate <=> Glycerone phosphate + D-Glyceraldehyde 3-phosphate (R01068, EC 4.1.2.13). Catalysed by fructose-bisphosphate aldolase, class II: fda (CDB402_1948).
5. Glycerone phosphate <=> D-Glyceraldehyde 3-phosphate. D-Glyceraldehyde 3-phosphate <=> Glycerone phosphate (R01015, EC 5.3.1.1). Catalysed by triosephosphate isomerase (TIM): tpi (CDB402_1212).
6. D-Glyceraldehyde 3-phosphate <=> 3-Phospho-D-glyceroyl phosphate. D-Glyceraldehyde 3-phosphate + Orthophosphate + NAD+ <=> 3-Phospho-D-glyceroyl phosphate + NADH + H+ (R01061, EC 1.2.1.12). Catalysed by glyceraldehyde 3-phosphate dehydrogenase (phosphorylating): gapB (CDB402_0773), gapA (CDB402_1214).
7. 3-Phospho-D-glyceroyl phosphate <=> 3-Phospho-D-glycerate. ATP + 3-Phospho-D-glycerate <=> ADP + 3-Phospho-D-glyceroyl phosphate (R01512, EC 2.7.2.3). Catalysed by phosphoglycerate kinase: pgk (CDB402_1213).
8. 3-Phospho-D-glycerate <=> 2-Phospho-D-glycerate. 2-Phospho-D-glycerate <=> 3-Phospho-D-glycerate (R01518, EC 5.4.2.11). Catalysed by 2,3-bisphosphoglycerate-dependent phosphoglycerate mutase: gpmA (CDB402_0303).
9. 2-Phospho-D-glycerate <=> Phosphoenolpyruvate. 2-Phospho-D-glycerate <=> Phosphoenolpyruvate + H2O (R00658, EC 4.2.1.11). Catalysed by enolase 1/2/3: eno (CDB402_0796).
10. Phosphoenolpyruvate <=> Pyruvate. ATP + Pyruvate <=> ADP + Phosphoenolpyruvate (R00200, EC 2.7.1.40). Catalysed by pyruvate kinase: pyk (CDB402_1458).

[Reaction sequence 7]
1. 5-Phospho-alpha-D-ribose 1-diphosphate <=> 1-(5-Phospho-D-ribosyl)-ATP. 1-(5-Phospho-D-ribosyl)-ATP + Diphosphate <=> ATP + 5-Phospho-alpha-D-ribose 1-diphosphate (R01071, EC 2.4.2.17). Catalysed by ATP phosphoribosyltransferase: hisG (CDB402_1165).
2. 1-(5-Phospho-D-ribosyl)-ATP <=> Phosphoribosyl-AMP. 1-(5-Phospho-D-ribosyl)-ATP + H2O <=> Phosphoribosyl-AMP + Diphosphate (R04035, EC 3.6.1.31). Catalysed by phosphoribosyl-ATP pyrophosphohydrolase: hisE (CDB402_1166).
3. Phosphoribosyl-AMP <=> 5-(5-Phospho-D-ribosylaminoformimino)-1-(5-phosphoribosyl)-imidazole-4-carboxamide. Phosphoribosyl-AMP + H2O <=> 5-(5-Phospho-D-ribosylaminoformimino)-1-(5-phosphoribosyl)-imidazole-4-carboxamide (R04037, EC 3.5.4.19). Catalysed by phosphoribosyl-AMP cyclohydrolase: hisI (CDB402_1462).
4. 5-(5-Phospho-D-ribosylaminoformimino)-1-(5-phosphoribosyl)-imidazole-4-carboxamide <=> N-(5'-Phospho-D-1'-ribulosylformimino)-5-amino-1-(5''-phospho-D-ribosyl)-4-imidazolecarboxamide (R04640, EC 5.3.1.16). Catalysed by phosphoribosyl isomerase A: hisA (CDB402_1465).
5. N-(5'-Phospho-D-1'-ribulosylformimino)-5-amino-1-(5''-phospho-D-ribosyl)-4-imidazolecarboxamide <=> D-erythro-1-(Imidazol-4-yl)glycerol 3-phosphate. N-(5'-Phospho-D-1'-ribulosylformimino)-5-amino-1-(5''-phospho-D-ribosyl)-4-imidazolecarboxamide + L-Glutamine <=> D-erythro-1-(Imidazol-4-yl)glycerol 3-phosphate + 1-(5'-Phosphoribosyl)-5-amino-4-imidazolecarboxamide + L-Glutamate (R04558, EC 4.3.2.10). Catalysed by imidazole glycerol-phosphate synthase subunit HisF: hisF (CDB402_1463); imidazole glycerol-phosphate synthase subunit HisH: hisH (CDB402_1466).
6. D-erythro-1-(Imidazol-4-yl)glycerol 3-phosphate <=> 3-(Imidazol-4-yl)-2-oxopropyl phosphate. D-erythro-1-(Imidazol-4-yl)glycerol 3-phosphate <=> 3-(Imidazol-4-yl)-2-oxopropyl phosphate + H2O (R03457, EC 4.2.1.19). Catalysed by imidazoleglycerol-phosphate dehydratase: hisB (CDB402_1469).
7. 3-(Imidazol-4-yl)-2-oxopropyl phosphate <=> L-Histidinol phosphate. L-Histidinol phosphate + 2-Oxoglutarate <=> 3-(Imidazol-4-yl)-2-oxopropyl phosphate + L-Glutamate (R03243, EC 2.6.1.9). Catalysed by histidinol-phosphate aminotransferase: CDB402_0145, hisC (CDB402_1470), CDB402_1572.
8. L-Histidinol phosphate <=> L-Histidinol. L-Histidinol phosphate + H2O <=> L-Histidinol + Orthophosphate (R03013, EC 3.1.3.15). Catalysed by histidinol-phosphatase: hisN (CDB402_0656).
9. L-Histidinol <=> L-Histidinal. L-Histidinol + NAD+ <=> L-Histidinal + NADH + H+ (R03012, EC 1.1.1.23). Catalysed by histidinol dehydrogenase: hisD (CDB402_1471).
10. L-Histidinal <=> L-Histidine. L-Histidinal + H2O + NAD+ <=> L-Histidine + NADH + H+ (R01163, EC 1.1.1.23). Catalysed by histidinol dehydrogenase: hisD.

[Reaction sequence 8]
1. L-Aspartate <=> 4-Phospho-L-aspartate. ATP + L-Aspartate <=> ADP + 4-Phospho-L-aspartate (R00480, EC 2.7.2.4). Catalysed by aspartate kinase: lysC (CDB402_0193).
2. 4-Phospho-L-aspartate <=> L-Aspartate 4-semialdehyde. L-Aspartate 4-semialdehyde + Orthophosphate + NADP+ <=> 4-Phospho-L-aspartate + NADPH + H+ (R02291, EC 1.2.1.11). Catalysed by aspartate-semialdehyde dehydrogenase: CDB402_0195.
3. L-Aspartate 4-semialdehyde <=> (2S,4S)-4-Hydroxy-2,3,4,5-tetrahydrodipicolinate. L-Aspartate 4-semialdehyde + Pyruvate <=> (2S,4S)-4-Hydroxy-2,3,4,5-tetrahydrodipicolinate + H2O (R10147, EC 4.3.3.7). Catalysed by 4-hydroxy-tetrahydrodipicolinate synthase: CDB402_0423, dapA1 (CDB402_1374).
4. (2S,4S)-4-Hydroxy-2,3,4,5-tetrahydrodipicolinate <=> 2,3,4,5-Tetrahydrodipicolinate. 2,3,4,5-Tetrahydrodipicolinate + NAD+ + H2O <=> (2S,4S)-4-Hydroxy-2,3,4,5-tetrahydrodipicolinate + NADH + H+ (R04198, EC 1.17.1.8). Catalysed by 4-hydroxy-tetrahydrodipicolinate reductase: dapB (CDB402_1376). Alternatively: 2,3,4,5-Tetrahydrodipicolinate + NADP+ + H2O <=> (2S,4S)-4-Hydroxy-2,3,4,5-tetrahydrodipicolinate + NADPH + H+ (R04199, EC 1.17.1.8). Catalysed by 4-hydroxy-tetrahydrodipicolinate reductase: dapB.
5. 2,3,4,5-Tetrahydrodipicolinate <=> N-Succinyl-2-L-amino-6-oxoheptanedioate. Succinyl-CoA + 2,3,4,5-Tetrahydrodipicolinate + H2O <=> CoA + N-Succinyl-2-L-amino-6-oxoheptanedioate (R04365, EC 2.3.1.117). Catalysed by 2,3,4,5-tetrahydropyridine-2,6-dicarboxylate N-succinyltransferase: dapD (CDB402_0855), CDB402_0857.
6. N-Succinyl-2-L-amino-6-oxoheptanedioate <=> N-Succinyl-LL-2,6-diaminoheptanedioate. N-Succinyl-LL-2,6-diaminoheptanedioate + 2-Oxoglutarate <=> N-Succinyl-2-L-amino-6-oxoheptanedioate + L-Glutamate (R04475, EC 2.6.1.17). Catalysed by acetylornithine/N-succinyldiaminopimelate aminotransferase: argD (CDB402_1057).
7. N-Succinyl-LL-2,6-diaminoheptanedioate <=> LL-2,6-Diaminoheptanedioate. N-Succinyl-LL-2,6-diaminoheptanedioate + H2O <=> Succinate + LL-2,6-Diaminoheptanedioate (R02734, EC 3.5.1.18). Catalysed by succinyl-diaminopimelate desuccinylase: dapE (CDB402_0858).
8. LL-2,6-Diaminoheptanedioate <=> meso-2,6-Diaminoheptanedioate (R02735, EC 5.1.1.7). Catalysed by diaminopimelate epimerase: dapF (CDB402_1352).
9. meso-2,6-Diaminoheptanedioate <=> L-Lysine. meso-2,6-Diaminoheptanedioate <=> L-Lysine + CO2 (R00451, EC 4.1.1.20). Catalysed by diaminopimelate decarboxylase: lysA (CDB402_0911).

[Reaction sequence 9]
1. Cob(II)yrinate a,c diamide <=> Adenosyl cobyrinate a,c diamide. 2 ATP + 2 Cob(II)yrinate a,c diamide + [Reduced NADPH---hemoprotein reductase] <=> 2 Triphosphate + 2 Adenosyl cobyrinate a,c diamide + [Oxidized NADPH---hemoprotein reductase] (R12184, EC 2.5.1.17). Catalysed by cob(I)alamin adenosyltransferase: CDB402_1755; cob(I)alamin adenosyltransferase: CDB402_1398.
2. Adenosyl cobyrinate a,c diamide <=> Adenosyl cobyrinate hexaamide. Adenosyl cobyrinate a,c diamide + 4 L-Glutamine + 4 ATP + 4 H2O <=> Adenosyl cobyrinate hexaamide + 4 L-Glutamate + 4 Orthophosphate + 4 ADP (R05225, EC 6.3.5.10). Catalysed by adenosylcobyric acid synthase: cobQ (CDB402_1404).
3. Adenosyl cobyrinate hexaamide <=> Adenosyl cobinamide. ATP + Adenosyl cobyrinate hexaamide + (R)-1-Aminopropan-2-ol <=> ADP + Orthophosphate + Adenosyl cobinamide (R07302, EC 6.3.1.10). Catalysed by adenosylcobinamide-phosphate synthase: CDB402_1576.
4. Adenosyl cobinamide <=> Adenosyl cobinamide phosphate. Adenosyl cobinamide + ATP <=> Adenosyl cobinamide phosphate + ADP (R05221, EC 2.7.1.156). Catalysed by adenosylcobinamide kinase / adenosylcobinamide-phosphate guanylyltransferase: cobU (CDB402_1536). Alternatively: Adenosyl cobinamide + GTP <=> Adenosyl cobinamide phosphate + GDP (R06558, EC 2.7.1.156). Catalysed by adenosylcobinamide kinase / adenosylcobinamide-phosphate guanylyltransferase: cobU.
- Alternative to steps 3-4: Adenosyl cobyrinate hexaamide <=> Adenosyl cobinamide phosphate. Adenosyl cobyrinate hexaamide + D-1-Aminopropan-2-ol O-phosphate + ATP <=> Adenosyl cobinamide phosphate + ADP + Orthophosphate (R06529, EC 6.3.1.10). Catalysed by adenosylcobinamide-phosphate synthase: CDB402_1576.
5. Adenosyl cobinamide phosphate <=> Adenosine-GDP-cobinamide. Adenosyl cobinamide phosphate + GTP <=> Adenosine-GDP-cobinamide + Diphosphate (R05222, EC 2.7.7.62). Catalysed by adenosylcobinamide kinase / adenosylcobinamide-phosphate guanylyltransferase: cobU.
6. New starting compound: Dimethylbenzimidazole <=> N1-(5-Phospho-alpha-D-ribosyl)-5,6-dimethylbenzimidazole. Nicotinate D-ribonucleotide + Dimethylbenzimidazole <=> Nicotinate + N1-(5-Phospho-alpha-D-ribosyl)-5,6-dimethylbenzimidazole + H+ (R04148, EC 2.4.2.21). Catalysed by nicotinate-nucleotide--dimethylbenzimidazole phosphoribosyltransferase: cobT (CDB402_1537).
7. N1-(5-Phospho-alpha-D-ribosyl)-5,6-dimethylbenzimidazole <=> alpha-Ribazole. N1-(5-Phospho-alpha-D-ribosyl)-5,6-dimethylbenzimidazole + H2O <=> alpha-Ribazole + Orthophosphate (R04594, EC 3.1.3.73). Catalysed by ribonuclease H / adenosylcobalamin/alpha-ribazole phosphatase: CDB402_1569.
8. Adenosine-GDP-cobinamide + alpha-Ribazole <=> Cobamide coenzyme. Cobamide coenzyme + GMP <=> Adenosine-GDP-cobinamide + alpha-Ribazole (R05223, EC 2.7.8.26). Catalysed by adenosylcobinamide-GDP ribazoletransferase: cobS (CDB402_1538).

[Reaction sequence 10]
1. Oxaloacetate <=> Phosphoenolpyruvate. GTP + Oxaloacetate <=> GDP + Phosphoenolpyruvate + CO2 (R00431, EC 4.1.1.32). Catalysed by phosphoenolpyruvate carboxykinase (GTP): pck (CDB402_2040). Alternatively: ITP + Oxaloacetate <=> IDP + Phosphoenolpyruvate + CO2 (R00726, EC 4.1.1.32). Catalysed by phosphoenolpyruvate carboxykinase (GTP): pck.
2. Phosphoenolpyruvate <=> 2-Phospho-D-glycerate. Reaction R00658 (eno), as in step 9 of reaction sequence 6.
3. 2-Phospho-D-glycerate <=> 3-Phospho-D-glycerate. Reaction R01518 (gpmA), as in step 8 of reaction sequence 6.
4. 3-Phospho-D-glycerate <=> 3-Phospho-D-glyceroyl phosphate. Reaction R01512 (pgk), as in step 7 of reaction sequence 6.
5. 3-Phospho-D-glyceroyl phosphate <=> D-Glyceraldehyde 3-phosphate. Reaction R01061 (gapB, gapA), as in step 6 of reaction sequence 6.
6. D-Glyceraldehyde 3-phosphate <=> Glycerone phosphate. Reaction R01015 (tpi), as in step 5 of reaction sequence 6.
7. Glycerone phosphate + D-Glyceraldehyde 3-phosphate <=> D-Fructose 1,6-bisphosphate. Reaction R01068 (fda), as in step 4 of reaction sequence 6.
8. D-Fructose 1,6-bisphosphate <=> D-Fructose 6-phosphate. D-Fructose 1,6-bisphosphate + H2O <=> D-Fructose 6-phosphate + Orthophosphate (R00762, EC 3.1.3.11). Catalysed by fructose-1,6-bisphosphatase II: fbp (CDB402_0817).

[Reaction sequence 11]
1. D-Glyceraldehyde 3-phosphate + Pyruvate <=> 1-Deoxy-D-xylulose 5-phosphate. Pyruvate + D-Glyceraldehyde 3-phosphate <=> 1-Deoxy-D-xylulose 5-phosphate + CO2 (R05636, EC 2.2.1.7). Catalysed by 1-deoxy-D-xylulose-5-phosphate synthase: dxs (CDB402_1308).

This pathway is Metabolic pathways - Corynebacterium diphtheriae INCA 402.
KEGG pathway cdh01100
Class: Pathway map
